Cardiolipin Biosynthesis CL(18:2(9Z,12Z)/20:5(5Z,8Z,11Z,14Z,17Z)/18:2(9Z,12Z)/18:0) (PW302113)

Organism: Mus musculus
Category: Metabolic
Propagated by homology from PW220065

Reactions among these elements:
1. Dihydroxyacetone phosphate + NADH => Glycerol 3-phosphate + NAD; enzyme: Glycerol-3-phosphate dehydrogenase [NAD(+)], cytoplasmic (Gpd1)
2. CDP-DG(18:2(9Z,12Z)/20:5(5Z,8Z,11Z,14Z,17Z)) + Glycerol 3-phosphate => PGP(18:2(9Z,12Z)/20:5(5Z,8Z,11Z,14Z,17Z)) + Cytidine monophosphate; enzyme: CDP-diacylglycerol--glycerol-3-phosphate 3-phosphatidyltransferase, mitochondrial
3. Linoleoyl-CoA + Glycerol 3-phosphate => Coenzyme A + LysoPA(18:2(9Z,12Z)/0:0); enzyme: Glycerol-3-phosphate acyltransferase (Gpam), glycerol-3-phosphate acyltransferase
4. LysoPA(18:2(9Z,12Z)/0:0) + Eicosapentaenoyl-CoA => Coenzyme A + PA(18:2(9Z,12Z)/20:5(5Z,8Z,11Z,14Z,17Z)); enzyme: 1-Acyl-sn-glycerol-3-phosphate acyltransferase epsilon

Proteins:
Glycerol-3-phosphate dehydrogenase [NAD(+)], cytoplasmic (Gpd1, P13707); Glycerol-3-phosphate dehydrogenase [NAD(+)], cytoplasmic (Gpd1, Q5DTS5); 1-Acyl-sn-glycerol-3-phosphate acyltransferase epsilon (Agpat5, Q9D1E8); 1-acyl-sn-glycerol-3-phosphate acyltransferase epsilon (Agpat5, Q8CGN6); Phosphatidate cytidylyltransferase 2 (Cds2, Q99L43); Phosphatidate cytidylyltransferase 2 (Cds2, Q6NSU1); CDP-diacylglycerol--glycerol-3-phosphate 3-phosphatidyltransferase, mitochondrial (Pgs1, Q8BHF7); CDP-diacylglycerol--glycerol-3-phosphate 3-phosphatidyltransferase, mitochondrial (Pgs1, Q8R4R7); Phosphatidylglycerophosphatase and protein-tyrosine phosphatase 1 (Ptpmt1, Q66GT5); Phosphatidylglycerophosphatase and protein-tyrosine phosphatase 1 (Ptpmt1, Q9D622); Glycerol-3-phosphate acyltransferase; Cardiolipin synthase

Genes in the diagram:
Gpam, Crls1

Metabolites:
CDP-DG(18:2(9Z,12Z)/18:0); CDP-DG(18:2(9Z,12Z)/20:5(5Z,8Z,11Z,14Z,17Z)); Coenzyme A; Cytidine monophosphate; Cytidine triphosphate; Dihydroxyacetone phosphate; Eicosapentaenoyl-CoA; Glycerol 3-phosphate; Hydrogen Ion; Linoleoyl-CoA; LysoPA(18:2(9Z,12Z)/0:0); NAD; NADH; PA(18:2(9Z,12Z)/20:5(5Z,8Z,11Z,14Z,17Z)); PG(16:0/16:0); PGP(18:2(9Z,12Z)/20:5(5Z,8Z,11Z,14Z,17Z)); Phosphate; Pyrophosphate; Water

Description:
Cardiolipin (CL) is an important component of the inner mitochondrial membrane where it constitutes about 20% of the total lipid composition. It is essential for the optimal function of numerous enzymes that are involved in mitochondrial energy metabolism (Wikipedia). Cardiolipin biosynthesis occurs mainly in the mitochondria, but there also exists an alternative synthesis route for CDP-diacylglycerol that takes place in the endoplasmic reticulum. This second route may supplement this pathway. All membrane-localized enzymes are coloured dark green in the image. First, dihydroxyacetone phosphate (or glycerone phosphate) from glycolysis is used by the cytosolic enzyme glycerol-3-phosphate dehydrogenase [NAD(+)] to synthesize sn-glycerol 3-phosphate. Second, the mitochondrial outer membrane enzyme glycerol-3-phosphate acyltransferase esterifies an acyl-group to the sn-1 position of sn-glycerol 3-phosphate to form 1-acyl-sn-glycerol 3-phosphate (lysophosphatidic acid or LPA). Third, the enzyme 1-acyl-sn-glycerol-3-phosphate acyltransferase converts LPA into phosphatidic acid (PA or 1,2-diacyl-sn-glycerol 3-phosphate) by esterifying an acyl-group to the sn-2 position of the glycerol backbone. PA is then transferred to the inner mitochondrial membrane to continue cardiolipin synthesis. Fourth, magnesium-dependent phosphatidate cytidylyltransferase catalyzes the conversion of PA into CDP-diacylglycerol. Fifth, CDP-diacylglycerol--glycerol-3-phosphate 3-phosphatidyltransferase synthesizes phosphatidylglycerophosphate (PGP). Sixth, phosphatidylglycerophosphatase and protein-tyrosine phosphatase dephosphorylates PGP to form phosphatidylglycerol (PG). Last, cardiolipin synthase catalyzes the synthesis of cardiolipin by transferring a phosphatidyl group from a second CDP-diacylglycerol to PG. It requires a divalent metal cation cofactor.